One subsystem of 54007.0 (lanl/friendlyNets), a genome-scale metabolic model of Anaerococcus octavius: 59 reactions and 35 genes.
The model file names no subsystems; reactions are grouped by the subsystem or pathway that their identifiers have in BiGG, VMH, KEGG or MetaCyc, so a group may be only a fragment of its pathway.

reaction | equation | compartment | EC | gene rule | PMID
1-(5'-Phosphoribosyl)-5-amino-4-imidazolecarboxamide:pyrophosphate phosphoribosyltransferase | AICAR + PPi + H+ ⇌ 5-Amino-4-imidazolecarboxyamide + PRPP | cytosol | 2.4.2.7 | WP_101540151.1 or WP_101540850.1 | -
IMP:diphosphate phospho-D-ribosyltransferase | PRPP + HYXN → PPi + H+ + IMP | cytosol | 2.4.2.8 | WP_101540972.1 | -
Inosine 5'-monophosphate phosphohydrolase | H2O + IMP → Phosphate + Inosine | cytosol | 3.1.3.5, 3.1.3.99 | WP_101540470.1 or WP_101540922.1 | -
inosine:phosphate alpha-D-ribosyltransferase | Phosphate + Inosine ⇌ Ribose 1-phosphate + HYXN | cytosol | 2.4.2.1, 2.4.2.15 | WP_101540082.1 | -
Inosine ribohydrolase | H2O + Inosine ⇌ D-Ribose + HYXN | cytosol | 3.2.2.1, 3.2.2.2, 3.2.2.8 | WP_101540781.1 or WP_101539901.1 or WP_101539638.1 | -
Adenosine ribohydrolase | Adenosine + H2O ⇌ D-Ribose + Adenine | cytosol | 3.2.2.1, 3.2.2.7, 3.2.2.8 | WP_101540781.1 | -
Xanthosine ribohydrolase | Xanthosine + H2O ⇌ XAN + D-Ribose | cytosol | 3.2.2.1, 3.2.2.8 | WP_101539901.1 or WP_101539638.1 | -
Guanosine ribohydrolase | H2O + Guanosine ⇌ D-Ribose + Guanine | cytosol | 3.2.2.1, 3.2.2.8 | WP_101539901.1 or WP_101539638.1 | -
guanosine:phosphate alpha-D-ribosyltransferase | Phosphate + Guanosine ⇌ Guanine + Ribose 1-phosphate | cytosol | 2.4.2.1, 2.4.2.15 | WP_101540082.1 | -
GMP:diphosphate 5-phospho-alpha-D-ribosyltransferase | PRPP + Guanine → PPi + H+ + GMP | cytosol | 2.4.2.22, 2.4.2.7, 2.4.2.8 | WP_101540972.1 | -
Guanosine 5'-monophosphate phosphohydrolase | GMP + H2O → Guanosine + Phosphate | cytosol | 3.1.3.5 | WP_101540470.1 or WP_101540922.1 | -
ATP:GMP phosphotransferase | ATP + H+ + GMP ⇌ ADP + GDP | cytosol | 2.7.4.8 | WP_101540073.1 | -
Deoxyguanosine:orthophosphate ribosyltransferase | Phosphate + Deoxyguanosine ⇌ Guanine + deoxyribose-1-phosphate | cytosol | 2.4.2.1, 2.4.2.4 | WP_101540082.1 | -
Deoxyadenosine:orthophosphate ribosyltransferase | Phosphate + Deoxyadenosine ⇌ deoxyribose-1-phosphate + Adenine | cytosol | 2.4.2.1 | WP_101540082.1 | -
AMP:diphosphate phospho-D-ribosyltransferase | PRPP + Adenine → PPi + AMP + H+ | cytosol | 2.4.2.7, 2.4.2.8 | WP_101540151.1 or WP_101540850.1 | -
Adenosine:phosphate alpha-D-ribosyltransferase | Phosphate + Adenosine ⇌ Adenine + Ribose 1-phosphate | cytosol | 2.4.2.1 | WP_101540082.1 | -
Xanthosine:orthophosphate ribosyltransferase | Phosphate + Xanthosine ⇌ XAN + Ribose 1-phosphate | cytosol | 2.4.2.-, 2.4.2.1 | WP_101540082.1 | -
XMP:pyrophosphate phosphoribosyltransferase | PRPP + XAN → PPi + H+ + XMP | cytosol | 2.4.2.22, 2.4.2.8 | WP_101540244.1 | -
Xanthosine-5'-phosphate:L-glutamine amido-ligase (AMP-forming) | L-Glutamine + H2O + ATP + XMP → PPi + AMP + L-Glutamate + 3 H+ + GMP | cytosol | 6.3.5.2 | WP_101539482.1 or WP_101539482.1 | -
Xanthosine 5'-phosphate phosphohydrolase | H2O + XMP → Phosphate + Xanthosine | cytosol | 3.1.3.5 | WP_101540470.1 or WP_101540922.1 | -
IMP:NAD+ oxidoreductase | H2O + NAD + IMP ⇌ NADH + H+ + XMP | cytosol | 1.1.1.205 | WP_101540431.1 | -
Deoxyinosine:orthophosphate ribosyltransferase | Deoxyinosine + Phosphate ⇌ HYXN + deoxyribose-1-phosphate | cytosol | 2.4.2.1, 2.4.2.4 | WP_101540082.1 | -
IMP 1,2-hydrolase (decyclizing) | H2O + IMP ⇌ FAICAR | cytosol | 2.1.2.3, 3.5.4.10 | WP_101540429.1 | -
10-Formyltetrahydrofolate:5'-phosphoribosyl-5-amino-4-imidazolecarboxamide formyltransferase | 10-Formyltetrahydrofolate + AICAR ⇌ Tetrahydrofolate + FAICAR | cytosol | 2.1.2.3 | WP_101540429.1 | -
10-Formyltetrahydrofolate:5'-phosphoribosylglycinamide formyltransferase | 10-Formyltetrahydrofolate + GAR ⇌ H+ + Tetrahydrofolate + N-Formyl-GAR | cytosol | 2.1.2.2 | WP_101540428.1 | -
5'-Phosphoribosylformylglycinamide:L-glutamine amido-ligase (ADP-forming) | H2O + ATP + L-Glutamine + N-Formyl-GAR → ADP + Phosphate + L-Glutamate + H+ + 5'-Phosphoribosylformylglycinamidine | cytosol | 6.3.5.3 | WP_101540430.1 and WP_101540430.1 | -
2-(Formamido)-N1-(5-phosphoribosyl)acetamidine cyclo-ligase (ADP-forming) | 5'-Phosphoribosylformylglycinamidine + ATP → AIR + ADP + Phosphate + H+ | cytosol | 6.3.3.1 | WP_101540433.1 | -
AMP aminohydrolase | NH3 + IMP → H2O + AMP + H+ | cytosol | 3.5.4.17, 3.5.4.6 | - | -
5-phosphoribosylamine:diphosphate phospho-alpha-D-ribosyltransferase (glutamate-amidating) | H2O + L-Glutamine + PRPP → 5-Phosphoribosylamine + PPi + L-Glutamate + H+ | cytosol | 2.4.2.14 | WP_101540427.1 | -
XTP pyrophosphohydrolase | XTP + H2O → XMP + PPi + 2 H+ | cytosol | 3.6.1.-, 3.6.1.19, 3.6.1.66 | WP_101540011.1 | -
guanosine-3',5'-bis(diphosphate) 3'-diphosphohydrolase | Guanosine 3',5'-bis(diphosphate) + H2O → GDP + PPi | cytosol | 3.1.7.2 | WP_101540023.1 | -
Inosine 5'-triphosphate pyrophosphohydrolase | ITP + H2O → PPi + 2 H+ + IMP | cytosol | 3.6.1.-, 3.6.1.19, 3.6.1.8 | WP_101540011.1 | -
ATP:AMP phosphotransferase | ATP + AMP + H+ ⇌ 2 ADP | cytosol | 2.7.4.3 | WP_101539531.1 | -
2'-Deoxyguanosine 5'-triphosphate:oxydized-thioredoxin 2'-oxidoreductase | GTP + trdrd → H2O + dGTP + trdox | cytosol | 1.17.4.2 | WP_101540148.1 | -
dGTP:pyruvate 2-O-phosphotransferase | dGTP + Pyruvate ⇌ dGDP + Phosphoenolpyruvate + H+ | cytosol | 2.7.1.40 | WP_101540651.1 | -
dATP:pyruvate 2-O-phosphotransferase | Pyruvate + dATP ⇌ Phosphoenolpyruvate + H+ + dADP | cytosol | 2.7.1.40 | WP_101540651.1 | -
ATP:dAMP phosphotransferase | ATP + H+ + dAMP ⇌ ADP + dADP | cytosol | 2.7.4.11, 2.7.4.3 | WP_101539531.1 | -
ATP:(d)GMP phosphotransferase | ATP + H+ + dGMP ⇌ ADP + dGDP | cytosol | 2.7.4.12, 2.7.4.8 | WP_101540073.1 | -
Adenosine 5'-monophosphate phosphohydrolase | H2O + AMP → Phosphate + Adenosine | cytosol | 3.1.3.5 | WP_101540470.1 | -
5-carboxyamino-1-(5-phospho-D-ribosyl)imidazole carboxymutase | 5-phosphoribosyl-5-carboxyaminoimidazole ⇌ 5'-Phosphoribosyl-4-carboxy-5-aminoimidazole | cytosol | 5.4.99.18 | WP_101540432.1 | -
1-(5-Phosphoribosyl)-5-amino-4-carboxyimidazole:L-aspartate ligase (ADP-forming) | 5'-Phosphoribosyl-4-carboxy-5-aminoimidazole + ATP + L-Aspartate → SAICAR + ADP + Phosphate + H+ | cytosol | 6.3.2.6 | WP_101540434.1 | -
ADPribose ribophosphohydrolase | ADPribose + H2O → AMP + 2 H+ + ribose-5-phosphate | cytosol | 3.6.1.-, 3.6.1.13, 3.6.1.21 | WP_101539923.1 | -
2'-Deoxyadenosine 5'-diphosphate:oxidized-thioredoxin 2'-oxidoreductase | ADP + trdrd → H2O + dADP + trdox | cytosol | 1.17.4.1 | WP_101539711.1 or WP_101539716.1 | -
GTP:pyruvate 2-O-phosphotransferase | Pyruvate + GTP → GDP + Phosphoenolpyruvate + H+ | cytosol | 2.7.1.40 | WP_101540651.1 | -
ATP:GTP 3'-diphosphotransferase | ATP + GTP → Guanosine 5'-triphosphate,3'-diphosphate + AMP + 2 H+ | cytosol | 2.7.6.5 | WP_101540023.1 | -
ATP diphosphate-lyase (cyclizing; 3',5'-cyclic-AMP-forming) | ATP → cAMP + PPi + H+ | cytosol | 4.6.1.1 | WP_101539970.1 | -
2',3'-Cyclic AMP 3'-nucleotidohydrolase | 2',3'-Cyclic AMP + H2O → 3'-AMP + H+ | cytosol | 3.1.4.16 | WP_101540449.1 | -
2',3'-Cyclic GMP 3'-nucleotidohydrolase | 2',3'-Cyclic GMP + H2O → Gp + H+ | cytosol | 3.1.4.16 | WP_101540449.1 | -
GTP phosphohydrolase (vesicle-releasing) | H2O + GTP → Phosphate + GDP + H+ | cytosol | 3.6.1.15, 3.6.1.5, 3.6.5.1 | WP_101540641.1 | -
2'-Deoxyguanosine 5'-diphosphate:oxidized-thioredoxin 2'-oxidoreductase | GDP + trdrd → H2O + dGDP + trdox | cytosol | 1.17.4.1 | WP_101539711.1 or WP_101539722.1 or WP_101539716.1 | -
ATP:carbamate phosphotransferase | ATP + CO2 + NH3 ⇌ ADP + 2 H+ + Carbamoylphosphate | cytosol | 2.7.2.2 | WP_101539778.1 | -
2'-Deoxyinosine-5'-triphosphate pyrophosphohydrolase | dITP + H2O → dIMP + PPi + 2 H+ | cytosol | 3.6.1.-, 3.6.1.19 | WP_101540011.1 | -
2'-Deoxyadenosine 5'-triphosphate:oxydized-thioredoxin 2'-oxidoreductase | ATP + trdrd → H2O + dATP + trdox | cytosol | 1.17.4.2 | WP_101540148.1 | -
rxn04457 | 5-Hydroxy-2-oxo-4-ureido-2,5-dihydro-1H-imidazole-5-carboxylate → (R)-Allantoin + CO2 | cytosol | - | - | -
ATP:GDP phosphotransferase | ATP + GDP → ADP + GTP | cytosol | 2.7.4.6 | - | -
2'-Deoxyguanosine 5'-monophosphate phosphohydrolase | dGMP + H2O → Deoxyguanosine + Phosphate | cytosol | 3.1.3.5 | WP_101540470.1 or WP_101540922.1 | -
ATP:deoxyguanosine 5'-phosphotransferase | ATP + Deoxyguanosine → ADP + H+ + dGMP | cytosol | 2.7.1.113 | (WP_257877059.1 or WP_219350659.1) and (WP_257877059.1 or WP_219350659.1) | -
ATP:deoxyadenosine 5'-phosphotransferase | Deoxyadenosine + ATP → dAMP + ADP + H+ | cytosol | 2.7.1.76 | (WP_257877059.1 or WP_219350659.1) and (WP_257877059.1 or WP_219350659.1) | -
2'-Deoxyadenosine 5'-monophosphate phosphohydrolase | H2O + dAMP → Phosphate + Deoxyadenosine | cytosol | 3.1.3.5 | WP_101540470.1 or WP_101540922.1 | -

Subsystem: Purine metabolism